Genome-scale metabolic model for hepatocytes, iHepatocytes2322 (SysBioChalmers/EnzymeConstrained_humanModels): Valine, leucine, and isoleucine metabolism
Organism: an organism or community that the file does not name
44 reactions and 58 genes.

- AKG + valine -> 3-methyl-2-oxobutyrate + glutamate in the cytosol. HMR_3747 (EC 2.6.1.42), encoded by BCAT1.
- AKG + isoleucine -> 2-oxo-3-methylvalerate + glutamate in the cytosol. HMR_3777 (EC 2.6.1.42), encoded by BCAT1.
- 2-methyl-3-oxopropanoate + H2O + NAD+ -> H+ + methylmalonate + NADH in the cytosol. HMR_4797 (EC 1.2.1.3), encoded by ALDH3A2 or ALDH2 or ALDH1B1 or ALDH9A1 or ALDH7A1.
- AKG + leucine -> 4-methyl-2-oxopentanoate + glutamate in the cytosol. HMR_6923 (EC 2.6.1.42, 2.6.1.6), encoded by BCAT1.
- 4-methyl-2-oxopentanoate + O2 -> beta-hydroxy-beta-methylbutyrate + CO2 in the cytosol. HMR_6924 (EC 1.13.11.-), encoded by ALOXE3.
- 4-methyl-2-oxopentanoate + H+ + NADH <-> alpha-hydroxyisocaproic acid + NAD+ in the cytosol. HMR_6925 (EC 1.1.1.-), encoded by HSD17B14 or HSD3B7 or HTATIP2 or HSD17B8 or RDH10 or MDH1B or RDH12 or CBR4 or CTBP1 or RDH13 or BDH2 or SDR9C7 or SDR16C5 or HSD11B2 or AKR1C1 or ADH5 or AKR1B10 or HSD17B11 or AKR1C4 or HSD17B8 or RDH14.
- 2-methylglutaconic acid + CoA <-> 2-methylglutaconyl-CoA + H2O in the mitochondrion. HMR_6927 (EC 6.4.1.4), encoded by MCCC1 or MCCC2.
- 2-methylglutaconyl-CoA + ADP + Pi <-> ATP + H+ + HCO3- + tiglyl-CoA in the mitochondrion. HMR_6926 (EC 6.4.1.4), encoded by MCCC1 or MCCC2.
- ATP + H+ + HCO3- + propanoyl-CoA -> ADP + methylmalonyl-CoA + Pi in the mitochondrion. HMR_3208 (EC 6.4.1.3), encoded by PCCB or PCCA.
- methylmalonyl-CoA -> (R)-methylmalonyl-CoA in the mitochondrion. HMR_3213 (EC 5.1.99.1), encoded by MCEE.
- (R)-methylmalonyl-CoA -> succinyl-CoA in the mitochondrion. HMR_3215 (EC 5.4.99.2), encoded by MUT.
- methylmalonyl-CoA -> CO2 + propanoyl-CoA in the mitochondrion. HMR_8787 (EC 4.1.1.9), encoded by MLYCD.
- propanoyl-CoA + ubiquinone -> acrylyl-CoA + ubiquinol in the mitochondrion. HMR_3211 (EC 1.3.8.7), encoded by ACADM.
- AMP + propanoyl-CoA <-> CoA + propinol adenylate in the mitochondrion. HMR_3796 (EC 6.2.1.1, 6.2.1.17), encoded by ACSS3 or ACSS2 or ACSS1.
- 3-methylcrotonyl-CoA + ATP + H+ + HCO3- -> 3-methylglutaconyl-CoA + ADP + Pi in the mitochondrion. HMR_3773 (EC 6.4.1.4), encoded by MCCC1 or MCCC2.
- 3-methylglutaconyl-CoA + H2O <-> HMG-CoA in the mitochondrion. HMR_3775 (EC 4.2.1.18), encoded by AUH.
- 2-methylbutyryl-CoA + ubiquinone <-> tiglyl-CoA + ubiquinol in the mitochondrion. HMR_3783 (EC 1.3.8.1, 1.3.99.12), encoded by ACADS or ACADSB.
- H2O + tiglyl-CoA -> (S)-3-hydroxy-2-methylbutyryl-CoA in the mitochondrion. HMR_3785 (EC 4.2.1.17), encoded by HADHA or ECHS1.
- (S)-3-hydroxy-2-methylbutyryl-CoA + NAD+ <-> 2-methylacetoacetyl-CoA + H+ + NADH in the mitochondrion. HMR_3823 (EC 1.1.1.178, 1.1.1.35), encoded by HSD17B10 or HADH.
- 2-methylacetoacetyl-CoA + CoA -> acetyl-CoA + propanoyl-CoA in the mitochondrion. HMR_3206 (EC 2.3.1.16), encoded by HADHB or ACAA2.
- 3-methylcrotonyl-CoA + ubiquinol <-> isovaleryl-CoA + ubiquinone in the mitochondrion. HMR_3769 (EC 1.3.8.4), encoded by IVD.
- 2-methyl-3-oxopropanoate + H2O + O2 -> H2O2 + methylmalonate in the cytosol. HMR_3790 (EC 1.2.3.1), encoded by AOX1.
- AKG + valine -> 3-methyl-2-oxobutyrate + glutamate in the mitochondrion. HMR_3744 (EC 2.6.1.42), encoded by BCAT2.
- 3-methyl-2-oxobutyrate + CoA + NAD+ -> CO2 + H+ + isobutyryl-CoA + NADH in the mitochondrion. HMR_3748 (EC 1.2.1.25), encoded by BCKDHB or BCKDHA.
- CoA + S-(2-methylpropanoyl)-dihydrolipoamide <-> dihydrolipoamide + isobutyryl-CoA in the mitochondrion. HMR_6417 (EC 2.3.1.168), encoded by DBT.
- isobutyryl-CoA + ubiquinone -> methacrylyl-CoA + ubiquinol in the mitochondrion. HMR_3751 (EC 1.3.8.1, 1.3.99.12), encoded by ACADS or ACADSB.
- H2O + methacrylyl-CoA -> 3-hydroxyisobutyryl-CoA in the mitochondrion. HMR_3753 (EC 4.2.1.17), encoded by HADHA or ECHS1.
- 3-hydroxyisobutyryl-CoA + H2O -> 3-hydroxyisobutyrate + CoA in the mitochondrion. HMR_3755 (EC 3.1.2.4), encoded by HIBCH.
- 3-hydroxyisobutyrate + NAD+ -> 2-methyl-3-oxopropanoate + H+ + NADH in the mitochondrion. HMR_3757 (EC 1.1.1.31, 1.1.1.35), encoded by HSD17B10 or HIBADH or HADH.
- 2-methyl-3-oxopropanoate + CoA + NAD+ -> (R)-methylmalonyl-CoA + H+ + NADH in the mitochondrion. HMR_3761 (EC 1.2.1.18), encoded by ALDH6A1.
- 2-methyl-3-oxopropanoate + CoA + NAD+ -> CO2 + H+ + NADH + propanoyl-CoA in the mitochondrion. HMR_3795 (EC 1.2.1.27), encoded by ALDH6A1.
- 2-methyl-3-oxopropanoate + glutamate <-> AKG + L-3-amino-isobutanoate in the mitochondrion. HMR_8088 (EC 2.6.1.22), encoded by ABAT.
- AKG + leucine -> 4-methyl-2-oxopentanoate + glutamate in the mitochondrion. HMR_3765 (EC 2.6.1.42, 2.6.1.6), encoded by BCAT2.
- 4-methyl-2-oxopentanoate + lipoamide -> CO2 + S-(3-methylbutanoyl)-dihydrolipoamide in the mitochondrion. HMR_6421 (EC 1.2.4.4), encoded by BCKDHB or BCKDHA.
- CoA + S-(3-methylbutanoyl)-dihydrolipoamide -> dihydrolipoamide + isovaleryl-CoA in the mitochondrion. HMR_6422 (EC 2.3.1.168), encoded by DBT.
- 4-methyl-2-oxopentanoate + CoA + NAD+ -> CO2 + H+ + isovaleryl-CoA + NADH in the mitochondrion. HMR_3767 (EC 1.2.1.25), encoded by BCKDHB or BCKDHA.
- 2-methyl-3-oxopropanoate + glutamate <-> AKG + D-3-amino-isobutanoate in the mitochondrion. HMR_3792 (EC 2.6.1.22, 2.6.1.40), encoded by AGXT2 or ABAT.
- AKG + isoleucine -> 2-oxo-3-methylvalerate + glutamate in the mitochondrion. HMR_3778 (EC 2.6.1.42), encoded by BCAT2.
- 2-oxo-3-methylvalerate + lipoamide -> CO2 + S-(2-methylbutanoyl)-dihydrolipoamide in the mitochondrion. HMR_6419 (EC 1.2.4.4), encoded by BCKDHB or BCKDHA.
- CoA + S-(2-methylbutanoyl)-dihydrolipoamide -> 2-methylbutyryl-CoA + dihydrolipoamide in the mitochondrion. HMR_6420 (EC 2.3.1.168), encoded by DBT.
- 2-oxo-3-methylvalerate + CoA + NAD+ -> 2-methylbutyryl-CoA + CO2 + H+ + NADH in the mitochondrion. HMR_3780 (EC 1.2.1.25), encoded by BCKDHB or BCKDHA.
- 2-methyl-3-oxopropanoate + H2O + NAD+ -> H+ + methylmalonate + NADH in the mitochondrion. HMR_3759 (EC 1.2.1.3, 1.2.3.1), encoded by ALDH3A2 or ALDH2 or ALDH1B1 or AOX1 or ALDH9A1 or ALDH7A1.
- CoA + methylmalonate -> (R)-methylmalonyl-CoA + H2O in the mitochondrion. HMR_3763 (EC 3.1.2.17, 1.2.1.18), encoded by ALDH6A1.
- 3-methyl-2-oxobutyrate + lipoamide -> CO2 + S-(2-methylpropanoyl)-dihydrolipoamide in the mitochondrion. HMR_6416 (EC 1.2.4.4), encoded by BCKDHB or BCKDHA.